One subsystem of . (ModelSEED/MicrobiomeNotebooks), a genome-scale metabolic model of Akkermansia muciniphila: 3 reactions and 1 gene.
The model file names no subsystems; reactions are grouped by the subsystem or pathway that their identifiers have in BiGG, VMH, KEGG or MetaCyc, so a group may be only a fragment of its pathway.

1. Geranylgeranyl-diphosphate:geranylgeranyl-diphosphate geranylgeranyltransferase, EC 2.5.1.32, 2.5.1.99
   2 Geranylgeranyl diphosphate => PPi + H+ + Prephytoene diphosphate  (cytosol)
   Genes: IKGMED_07545

2. prephytoene diphosphate:geranylgeranyl-diphosphate geranylgeranyltransferase, EC 2.5.1.32
   Prephytoene diphosphate => PPi + H+ + 15-cis-Phytoene  (cytosol)
   Genes: IKGMED_07545

3. prephytoene diphosphate:geranylgeranyl-diphosphate geranylgeranyltransferase, EC 2.5.1.32
   Prephytoene diphosphate => PPi + H+ + Phytoene  (cytosol)
   Genes: IKGMED_07545

Subsystem: Carotenoid biosynthesis